AGORA2 Helicobacter pylori Hp H 41: Heme synthesis
Organism: Helicobacter pylori Hp H 41
8 reactions and 8 genes.
Reactions are grouped by the subsystem they have in other AGORA2 strains.

1. Ferrochelatase, Cytosol (FCLTc)
   Fe2+ + Protoporphyrin → 2 H+ + Protoheme  (cytoplasm)
   Genes: AYS59_RS05570

2. glutamate-1-semialdehyde aminotransferase (G1SAT), EC 5.4.3.8
   L-Glutamate 1-semialdehyde ⇌ 5-Amino-4-oxopentanoate  (cytoplasm)
   Genes: AYS59_RS01840

3. Porphobilinogen Synthase (PPBNGS), EC 4.2.1.24
   2 5-Amino-4-oxopentanoate → 2 H2O + H+ + Porphobilinogen  (cytoplasm)
   Genes: AYS59_RS01105

4. Hydroxymethylbilane Synthase (HMBS), EC 2.5.1.61, 4.3.1.8
   H2O + 4 Porphobilinogen → Hydroxymethylbilane + 4 Ammonium  (cytoplasm)
   Genes: AYS59_RS01495

5. Uroporphyrinogen-Iii Synthase (UPP3S), EC 4.2.1.75
   Hydroxymethylbilane → H2O + Uroporphyrinogen III  (cytoplasm)
   Genes: AYS59_RS06345 or WP_001207066.1

6. Uroporphyrinogen Decarboxylase (Uroporphyrinogen Iii) (UPPDC1), EC 4.1.1.37
   4 H+ + Uroporphyrinogen III → 4 CO2 + Coproporphyrinogen III  (cytoplasm)
   Genes: AYS59_RS03205

7. Coproporphyrinogen Oxidase (O2 Required) (CPPPGO), EC 1.3.3.3
   Coproporphyrinogen III + 2 H+ + O2 → 2 CO2 + 2 H2O + Protoporphyrinogen IX  (cytoplasm)
   Genes: AYS59_RS06355

8. uroporphyrinogen decarboxylase (uroporphyrinogen I) (UPPDC2b), EC 4.1.1.37
   UroporphyrinogenI + 4 H+ → 4 CO2 + Coproporphyrinogen I  (cytoplasm)
   Genes: AYS59_RS03205